Metabolic pathways - Streptomyces auratus (part 7 of 8)
KEGG pathway sauh01100
Organism: Streptomyces auratus (Prokaryotes > Bacteria > Actinomycetota > Streptomyces)
Derived from the reference map by orthology, which does not show that the pathway is active here.

## Further reactions
- Protoporphyrin <=> Magnesium protoporphyrin. ATP + Protoporphyrin + Magnesium cation + H2O <=> ADP + Orthophosphate + Magnesium protoporphyrin + 2 H+ (R03877, EC 6.6.1.1). Catalysed by magnesium chelatase subunit D: SU9_007290.
- Heme <=> Heme O. Heme + H2O + trans,trans-Farnesyl diphosphate <=> Heme O + Diphosphate (R07411, EC 2.5.1.141). Catalysed by heme o synthase: SU9_007550.
- Heme O <=> Heme A. Heme O + H2O + 2 Acceptor <=> Heme A + 2 Reduced acceptor (R07412, EC 1.17.99.9). Catalysed by heme a synthase: SU9_007535.
- Heme <=> Biliverdin. Heme + 6 Reduced ferredoxin + 3 Oxygen + 6 H+ <=> Biliverdin + Fe2+ + CO + 6 Oxidized ferredoxin + 3 H2O (R11579, EC 1.14.15.20). Catalysed by heme oxygenase (biliverdin-producing, ferredoxin): SU9_009175.
- Hydroxyproline <=> L-1-Pyrroline-3-hydroxy-5-carboxylate. Hydroxyproline + NAD+ <=> L-1-Pyrroline-3-hydroxy-5-carboxylate + NADH + H+ (R03291, EC 1.5.1.2). Catalysed by pyrroline-5-carboxylate reductase: proC.
- Hydroxyproline <=> L-1-Pyrroline-3-hydroxy-5-carboxylate. Hydroxyproline + NADP+ <=> L-1-Pyrroline-3-hydroxy-5-carboxylate + NADPH + H+ (R03293, EC 1.5.1.2). Catalysed by pyrroline-5-carboxylate reductase: proC.
- L-Proline <=> D-Proline (R01255, EC 5.1.1.4). Catalysed by proline racemase: SU9_002385, SU9_033575.
- UMP <=> UTP. UTP + H2O <=> UMP + Diphosphate (R00662, EC 3.6.1.-). Catalysed by nucleoside triphosphate pyrophosphatase: maf.
- UMP <=> Uridine. UMP + H2O <=> Uridine + Orthophosphate (R00963, EC 3.1.3.5). Catalysed by 5'-nucleotidase: SU9_005570, SU9_019830; 5'-nucleotidase: SU9_012105.
- UMP <=> Uracil. UMP + Diphosphate <=> Uracil + 5-Phospho-alpha-D-ribose 1-diphosphate (R00966, EC 2.4.2.9). Catalysed by uracil phosphoribosyltransferase: upp (SU9_018080); pyrimidine operon attenuation protein / uracil phosphoribosyltransferase: pyrR (SU9_005150).
- Riboflavin <=> FMN. FMN + H2O <=> Riboflavin + Orthophosphate (R00548, EC 3.1.3.102, 3.1.3.2). Catalysed by tartrate-resistant acid phosphatase type 5: SU9_029650; FMN hydrolase / 5-amino-6-(5-phospho-D-ribitylamino)uracil phosphatase: SU9_009750.
- Thiamin diphosphate <=> Thiamin monophosphate. Thiamin diphosphate + H2O <=> Thiamin monophosphate + Orthophosphate (R00615, EC 3.6.1.-). Catalysed by ribosome biogenesis GTPase / thiamine phosphate phosphatase: rsgA.
- Thiamin diphosphate <=> Thiamin triphosphate. Thiamin diphosphate + ADP <=> Thiamin triphosphate + AMP (R11319, EC 2.7.4.3). Catalysed by adenylate kinase: SU9_014715.
- 1-Phosphatidyl-D-myo-inositol <=> Inositol 1-phosphate. 1-Phosphatidyl-D-myo-inositol + H2O <=> Inositol 1-phosphate + 1,2-Diacyl-sn-glycerol (R03332, EC 3.1.4.3, 4.6.1.13). Catalysed by phospholipase C: SU9_001510, SU9_002155, SU9_015340, SU9_024755, SU9_027905; 1-phosphatidylinositol phosphodiesterase: SU9_029810.
- Inositol 1-phosphate <=> myo-Inositol. Inositol 1-phosphate + H2O <=> myo-Inositol + Orthophosphate (R01185, EC 3.1.3.25). Catalysed by myo-inositol-1(or 4)-monophosphatase: SU9_004265, SU9_006480, SU9_021745, SU9_026320.
- myo-Inositol <=> 2,4,6/3,5-Pentahydroxycyclohexanone. myo-Inositol + NAD+ <=> 2,4,6/3,5-Pentahydroxycyclohexanone + NADH + H+ (R01183, EC 1.1.1.18). Catalysed by myo-inositol 2-dehydrogenase / D-chiro-inositol 1-dehydrogenase: SU9_011625, SU9_011650.
- 2,4,6/3,5-Pentahydroxycyclohexanone <=> 3D-3,5/4-Trihydroxycyclohexane-1,2-dione. 2,4,6/3,5-Pentahydroxycyclohexanone <=> 3D-3,5/4-Trihydroxycyclohexane-1,2-dione + H2O (R02782, EC 4.2.1.44). Catalysed by inosose dehydratase: SU9_011620.
- 3D-3,5/4-Trihydroxycyclohexane-1,2-dione <=> 5-Deoxy-D-glucuronate. 3D-3,5/4-Trihydroxycyclohexane-1,2-dione + H2O <=> 5-Deoxy-D-glucuronate (R08603, EC 3.7.1.22). Catalysed by 3D-(3,5/4)-trihydroxycyclohexane-1,2-dione acylhydrolase (decyclizing): iolD (SU9_011600).
- 5-Deoxy-D-glucuronate <=> 2-Deoxy-5-keto-D-gluconic acid (R08503, EC 5.3.1.30). Catalysed by 5-deoxy-glucuronate isomerase: iolB (SU9_011605).
- 1-Phosphatidyl-D-myo-inositol <=> Phosphatidyl-myo-inositol monomannoside. GDP-D-mannose + 1-Phosphatidyl-D-myo-inositol <=> GDP + Phosphatidyl-myo-inositol monomannoside (R12038, EC 2.4.1.345). Catalysed by phosphatidyl-myo-inositol alpha-mannosyltransferase: SU9_005330.
- Phosphatidyl-myo-inositol monomannoside <=> Triacylated phosphatidyl-myo-inositol monomannoside. Acyl-CoA + Phosphatidyl-myo-inositol monomannoside <=> CoA + Triacylated phosphatidyl-myo-inositol monomannoside (R12039, EC 2.3.1.265). Catalysed by phosphatidylinositol dimannoside acyltransferase: SU9_005335.
- Triacylated phosphatidyl-myo-inositol monomannoside <=> Triacylated phosphatidyl-myo-inositol dimannoside. GDP-D-mannose + Triacylated phosphatidyl-myo-inositol monomannoside <=> GDP + Triacylated phosphatidyl-myo-inositol dimannoside (R12041, EC 2.4.1.346). Catalysed by phosphatidyl-myo-inositol dimannoside synthase: SU9_008560.
- Triacylated phosphatidyl-myo-inositol dimannoside <=> Triacylated phosphatidyl-myo-inositol trimannoside. GDP-D-mannose + Triacylated phosphatidyl-myo-inositol dimannoside <=> GDP + Triacylated phosphatidyl-myo-inositol trimannoside (R11994, EC 2.4.1.-). Catalysed by alpha-1,6-mannosyltransferase: SU9_003770.
- Phosphatidyl-myo-inositol monomannoside <=> Phosphatidyl-myo-inositol dimannoside. GDP-D-mannose + Phosphatidyl-myo-inositol monomannoside <=> GDP + Phosphatidyl-myo-inositol dimannoside (R12040, EC 2.4.1.346). Catalysed by phosphatidyl-myo-inositol dimannoside synthase: SU9_008560.
- Phosphatidyl-myo-inositol dimannoside <=> Triacylated phosphatidyl-myo-inositol dimannoside. Acyl-CoA + Phosphatidyl-myo-inositol dimannoside <=> CoA + Triacylated phosphatidyl-myo-inositol dimannoside (R12042, EC 2.3.1.265). Catalysed by phosphatidylinositol dimannoside acyltransferase: SU9_005335.
- Menaquinone <=> Menaquinol. Menaquinone + H+ + NADH <=> Menaquinol + NAD+ (R02964, EC 1.6.5.2). Catalysed by NAD(P)H dehydrogenase (quinone): SU9_017930; NAD(P)H dehydrogenase (quinone): SU9_001105, wrbA (SU9_019085), SU9_025165.
- 4-Hydroxybenzoate <=> 3,4-Dihydroxybenzoate. 4-Hydroxybenzoate + Oxygen + NADPH + H+ <=> 3,4-Dihydroxybenzoate + NADP+ + H2O (R01298, EC 1.14.13.2). Catalysed by p-hydroxybenzoate 3-monooxygenase: SU9_004295.
- 2-Polyprenyl-6-methoxy-1,4-benzoquinone <=> 2-Polyprenyl-3-methyl-6-methoxy-1,4-benzoquinone. 2-Polyprenyl-6-methoxy-1,4-benzoquinone + S-Adenosyl-L-methionine <=> 2-Polyprenyl-3-methyl-6-methoxy-1,4-benzoquinone + S-Adenosyl-L-homocysteine (R08774). Catalysed by demethylmenaquinone methyltransferase / 2-methoxy-6-polyprenyl-1,4-benzoquinol methylase: SU9_015190.
- Links Ubiquinol and Ubiquinone. 2 Ubiquinol + Oxygen + 4 H+ <=> 2 Ubiquinone + 2 H2O + 4 H+ (R11325, EC 7.1.1.7). Catalysed by cytochrome bd ubiquinol oxidase subunit I: SU9_001010, SU9_017525; cytochrome bd ubiquinol oxidase subunit II: SU9_001005, cydB (SU9_017530).
- L-Homocysteine <=> L-Methionine. S-Methyl-L-methionine + L-Homocysteine <=> 2 L-Methionine (R11063, EC 2.1.1.10). Catalysed by homocysteine S-methyltransferase: mmuM (SU9_030010).
- meso-2,6-Diaminoheptanedioate <=> UDP-N-acetylmuramoyl-L-alanyl-gamma-D-glutamyl-meso-2,6-diaminopimelate. ATP + UDP-N-acetylmuramoyl-L-alanyl-D-glutamate + meso-2,6-Diaminoheptanedioate <=> ADP + Orthophosphate + UDP-N-acetylmuramoyl-L-alanyl-gamma-D-glutamyl-meso-2,6-diaminopimelate (R02788, EC 6.3.2.13). Catalysed by UDP-N-acetylmuramoyl-L-alanyl-D-glutamate--2,6-diaminopimelate ligase: SU9_000440, SU9_008335.
- UDP-N-acetylmuramoyl-L-alanyl-gamma-D-glutamyl-meso-2,6-diaminopimelate <=> UDP-N-acetylmuramoyl-L-alanyl-D-glutamyl-6-carboxy-L-lysyl-D-alanyl-D-alanine. ATP + UDP-N-acetylmuramoyl-L-alanyl-gamma-D-glutamyl-meso-2,6-diaminopimelate + D-Alanyl-D-alanine <=> ADP + Orthophosphate + UDP-N-acetylmuramoyl-L-alanyl-D-glutamyl-6-carboxy-L-lysyl-D-alanyl-D-alanine (R04617, EC 6.3.2.10). Catalysed by UDP-N-acetylmuramoyl-tripeptide--D-alanyl-D-alanine ligase: murF (SU9_008330).
- UDP-N-acetylmuramoyl-L-alanyl-D-glutamyl-6-carboxy-L-lysyl-D-alanyl-D-alanine <=> Undecaprenyl-diphospho-N-acetylmuramoyl-L-alanyl-D-glutamyl-meso-2,6-diaminopimeloyl-D-alanyl-D-alanine. UDP-N-acetylmuramoyl-L-alanyl-D-glutamyl-6-carboxy-L-lysyl-D-alanyl-D-alanine + di-trans,poly-cis-Undecaprenyl phosphate <=> UMP + Undecaprenyl-diphospho-N-acetylmuramoyl-L-alanyl-D-glutamyl-meso-2,6-diaminopimeloyl-D-alanyl-D-alanine (R05630, EC 2.7.8.13). Catalysed by phospho-N-acetylmuramoyl-pentapeptide-transferase: SU9_008325.
- Undecaprenyl-diphospho-N-acetylmuramoyl-L-alanyl-D-glutamyl-meso-2,6-diaminopimeloyl-D-alanyl-D-alanine <=> Undecaprenyl-diphospho-N-acetylmuramoyl-(N-acetylglucosamine)-L-alanyl-D-glutamyl-meso-2,6-diaminopimeloyl-D-alanyl-D-alanine. Undecaprenyl-diphospho-N-acetylmuramoyl-L-alanyl-D-glutamyl-meso-2,6-diaminopimeloyl-D-alanyl-D-alanine + UDP-N-acetyl-alpha-D-glucosamine <=> Undecaprenyl-diphospho-N-acetylmuramoyl-(N-acetylglucosamine)-L-alanyl-D-glutamyl-meso-2,6-diaminopimeloyl-D-alanyl-D-alanine + UDP (R05032, EC 2.4.1.227). Catalysed by UDP-N-acetylglucosamine--N-acetylmuramyl-(pentapeptide) pyrophosphoryl-undecaprenol N-acetylglucosamine transferase: murG (SU9_008310), SU9_024255.
- Sucrose <=> D-Glucose + D-Fructose. Sucrose + H2O <=> D-Fructose + D-Glucose (R00801, EC 3.2.1.20). Catalysed by alpha-glucosidase: SU9_000915, SU9_003615, SU9_009005, SU9_009025, SU9_027710.
- UDP-glucose <=> alpha,alpha'-Trehalose 6-phosphate. UDP-glucose + alpha-D-Glucose 6-phosphate <=> UDP + alpha,alpha'-Trehalose 6-phosphate (R02737, EC 2.4.1.15). Catalysed by trehalose 6-phosphate synthase: SU9_020105.
- alpha,alpha'-Trehalose 6-phosphate <=> alpha,alpha-Trehalose. alpha,alpha'-Trehalose 6-phosphate + H2O <=> alpha,alpha-Trehalose + Orthophosphate (R02778, EC 3.1.3.12). Catalysed by trehalose 6-phosphate phosphatase: otsB (SU9_020100).
- Cellobiose <=> D-Glucose. Cellobiose + H2O <=> 2 D-Glucose (R00306, EC 3.2.1.21). Catalysed by beta-glucosidase: SU9_009990; beta-glucosidase: SU9_010545.
- Cellulose <=> Cellodextrin. Cellulose + H2O <=> Cellulose + Cellodextrin (R11307, EC 3.2.1.4). Catalysed by endoglucanase: SU9_012090.
- Cellodextrin <=> Cellobiose. Cellodextrin + (n-2) H2O <=> (n-2) D-Glucose + Cellobiose (R02887, EC 3.2.1.21). Catalysed by beta-glucosidase: SU9_009990; beta-glucosidase: SU9_010545.
- Cellodextrin <=> Cellobiose (R11308, EC 3.2.1.4). Catalysed by endoglucanase: SU9_012090.
- beta-D-Glucoside <=> D-Glucose. beta-D-Glucoside + H2O <=> D-Glucose + ROH (R03527, EC 3.2.1.21). Catalysed by beta-glucosidase: SU9_009990; beta-glucosidase: SU9_010545.
- D-Glucuronolactone <=> D-Glucarate. D-Glucuronolactone + NAD+ + 2 H2O <=> D-Glucarate + NADH + H+ (R02957, EC 1.2.1.3). Catalysed by aldehyde dehydrogenase (NAD+): SU9_006405, SU9_009495, SU9_019065, SU9_021700.
- 2,5-Dioxopentanoate <=> 2-Oxoglutarate. 2,5-Dioxopentanoate + NAD+ + H2O <=> 2-Oxoglutarate + NADH + H+ (R11768, EC 1.2.1.-). Catalysed by alpha-ketoglutaric semialdehyde dehydrogenase: SU9_033580.
- O-Succinyl-L-homoserine <=> 2-Oxobutanoate. O-Succinyl-L-homoserine + H2O <=> 2-Oxobutanoate + Succinate + Ammonia (R00999, EC 2.5.1.48). Catalysed by cystathionine gamma-synthase: SU9_002740, SU9_022040.
- O-Succinyl-L-homoserine <=> L-Homocysteine. O-Succinyl-L-homoserine + Hydrogen sulfide <=> L-Homocysteine + Succinate (R01288, EC 2.5.1.48). Catalysed by cystathionine gamma-synthase: SU9_002740, SU9_022040.
- Indole-3-acetaldehyde <=> Indole-3-acetate. Indole-3-acetaldehyde + NAD+ + H2O <=> Indole-3-acetate + NADH + H+ (R02678, EC 1.2.1.3). Catalysed by aldehyde dehydrogenase (NAD+): SU9_006405, SU9_009495, SU9_019065, SU9_021700.
- (Indol-3-yl)acetamide <=> Indole-3-acetate. (Indol-3-yl)acetamide + H2O <=> Indole-3-acetate + Ammonia (R03096, EC 3.5.1.4). Catalysed by amidase: SU9_006360, SU9_028570.
- (Indol-3-yl)acetamide <=> 3-Indoleacetonitrile. (Indol-3-yl)acetamide <=> 3-Indoleacetonitrile + H2O (R04020, EC 4.2.1.84). Catalysed by nitrile hydratase subunit alpha: SU9_008110.
- L-Formylkynurenine <=> Formylanthranilate. L-Formylkynurenine + H2O <=> Formylanthranilate + L-Alanine (R03936, EC 3.7.1.3). Catalysed by kynureninase: kynU.
- Anthranilate <=> L-Kynurenine. L-Kynurenine + H2O <=> Anthranilate + L-Alanine (R00987, EC 3.7.1.3). Catalysed by kynureninase: kynU.
- 3-Hydroxyanthranilate <=> Cinnavalininate. 2 3-Hydroxyanthranilate + 4 Oxygen <=> Cinnavalininate + 2 Superoxide + 2 Hydrogen peroxide + 2 H+ (R02670, EC 1.11.1.6). Catalysed by catalase: SU9_022545, SU9_023350, SU9_028210.
- Nicotinate D-ribonucleotide <=> Nicotinate. Nicotinate D-ribonucleotide + Diphosphate + ADP + Orthophosphate <=> Nicotinate + 5-Phospho-alpha-D-ribose 1-diphosphate + ATP + H2O + H+ (R01724, EC 6.3.4.21). Catalysed by nicotinate phosphoribosyltransferase: SU9_002340, SU9_012370.
- Nicotinate <=> Nicotinamide. Nicotinamide + H2O <=> Nicotinate + Ammonia (R01268, EC 3.5.1.19). Catalysed by nicotinamidase/pyrazinamidase: SU9_012375.
- Nicotinate D-ribonucleotide <=> Deamino-NAD+. Deamino-NAD+ + H2O <=> AMP + Nicotinate D-ribonucleotide (R03004, EC 3.6.1.22). Catalysed by NAD+ diphosphatase: nudC (SU9_023225).
- Nicotinate D-ribonucleotide <=> Nicotinate D-ribonucleoside. Nicotinate D-ribonucleotide + H2O <=> Nicotinate D-ribonucleoside + Orthophosphate (R03346, EC 3.1.3.5). Catalysed by 5'-nucleotidase: SU9_005570, SU9_019830; 5'-nucleotidase: SU9_012105.
- Nicotinate D-ribonucleoside <=> Nicotinate. Nicotinate D-ribonucleoside + Orthophosphate <=> Nicotinate + alpha-D-Ribose 1-phosphate + H+ (R02295, EC 2.4.2.1). Catalysed by purine-nucleoside phosphorylase: SU9_021720.
- NAD+ <=> NADP+. ATP + NAD+ <=> ADP + NADP+ (R00104, EC 2.7.1.23). Catalysed by NAD+ kinase: SU9_006820.
- NAD+ <=> Nicotinamide. NAD+ + Histone N6-acetyl-L-lysine + H2O <=> Nicotinamide + Histone-L-lysine + O-Acetyl-ADP-ribose + H+ (R10633, EC 2.3.1.286). Catalysed by NAD-dependent protein deacetylase/lipoamidase: SU9_028645.
- NAD+ <=> Nicotinamide. NAD+ + Protein N6-acetyl-L-lysine + H2O <=> Nicotinamide + Protein lysine + O-Acetyl-ADP-ribose + H+ (R10634, EC 2.3.1.286). Catalysed by NAD-dependent protein deacetylase/lipoamidase: SU9_028645.
- dGDP <=> dGTP. dGTP + Pyruvate <=> dGDP + Phosphoenolpyruvate (R01858, EC 2.7.1.40). Catalysed by pyruvate kinase: pyk.
- dGDP <=> dGMP. ATP + dGMP <=> ADP + dGDP (R02090, EC 2.7.4.8). Catalysed by guanylate kinase: gmk.
- dCDP <=> dCMP. ATP + dCMP <=> ADP + dCDP (R01665, EC 2.7.4.25). Catalysed by CMP/dCMP kinase: SU9_006705.
- Links Enzyme N6-(lipoyl)lysine + 4-Methyl-2-oxopentanoate and [Dihydrolipoyllysine-residue (2-methylpropanoyl)transferase] S-(3-methylbutanoyl)dihydrolipoyllysine. 4-Methyl-2-oxopentanoate + Enzyme N6-(lipoyl)lysine <=> [Dihydrolipoyllysine-residue (2-methylpropanoyl)transferase] S-(3-methylbutanoyl)dihydrolipoyllysine + CO2 (R01702, EC 1.2.4.4). Catalysed by 2-oxoisovalerate dehydrogenase E1 component subunit alpha: pdhA; 2-oxoisovalerate dehydrogenase E1 component subunit beta: SU9_016850, SU9_016920.
- L-Alanine <=> Pyruvate. L-Alanine + NAD+ + H2O <=> Pyruvate + Ammonia + NADH + H+ (R00396, EC 1.4.1.1). Catalysed by alanine dehydrogenase: ald (SU9_006750).
- L-Alanine <=> D-Alanine (R00401, EC 5.1.1.1). Catalysed by alanine racemase: alr (SU9_014595).
- Formate <=> CO2. Formate + NAD+ <=> H+ + CO2 + NADH (R00519, EC 1.17.1.9). Catalysed by formate dehydrogenase subunit gamma: SU9_006260.
- L-Citrulline <=> L-Arginine. L-Arginine + H2O <=> L-Citrulline + Ammonia (R00552, EC 3.5.3.6). Catalysed by arginine deiminase: SU9_026840.
- 4-Guanidinobutanamide <=> 4-Guanidinobutanoate. 4-Guanidinobutanamide + H2O <=> 4-Guanidinobutanoate + Ammonia (R03180, EC 3.5.1.4). Catalysed by amidase: SU9_006360, SU9_028570.
- L-Arginine <=> D-Arginine (R00567, EC 5.1.1.10). Catalysed by amino-acid racemase: SU9_001280.
- D-Arginine <=> 5-Guanidino-2-oxopentanoate. D-Arginine + H2O + Oxygen <=> 5-Guanidino-2-oxopentanoate + Ammonia + Hydrogen peroxide (R02923, EC 1.4.3.3). Catalysed by D-amino-acid oxidase: SU9_029305.
- Indole <=> L-Tryptophan. L-Serine + Indole <=> L-Tryptophan + H2O (R00674, EC 4.2.1.20). Catalysed by tryptophan synthase alpha chain: SU9_008030; tryptophan synthase beta chain: trpB.
- Pyridoxal phosphate <=> Pyridoxamine phosphate. Pyridoxamine phosphate + H2O + Oxygen <=> Pyridoxal phosphate + Ammonia + Hydrogen peroxide (R00277, EC 1.4.3.5). Catalysed by pyridoxamine 5'-phosphate oxidase: SU9_014375, pdxH.
- D-Gluconic acid <=> 6-Phospho-D-gluconate. ATP + D-Gluconic acid <=> ADP + 6-Phospho-D-gluconate (R01737, EC 2.7.1.12). Catalysed by gluconokinase: SU9_021460.
- O-Phospho-L-serine <=> S-Sulfo-L-cysteine. O-Phospho-L-serine + Thiosulfate <=> S-Sulfo-L-cysteine + Orthophosphate (R12092, EC 2.8.5.1). Catalysed by S-sulfo-L-cysteine synthase (3-phospho-L-serine-dependent): SU9_000815.
- Thiamine <=> 5-(2-Hydroxyethyl)-4-methylthiazole + 4-Amino-5-hydroxymethyl-2-methylpyrimidine. Thiamine + H2O <=> 4-Amino-5-hydroxymethyl-2-methylpyrimidine + 5-(2-Hydroxyethyl)-4-methylthiazole + H+ (R02133, EC 3.5.99.2). Catalysed by thiaminase (transcriptional activator TenA): SU9_027570, SU9_027605.
- 4-Amino-5-aminomethyl-2-methylpyrimidine <=> 4-Amino-5-hydroxymethyl-2-methylpyrimidine. 4-Amino-5-aminomethyl-2-methylpyrimidine + H2O <=> 4-Amino-5-hydroxymethyl-2-methylpyrimidine + Ammonia (R09993, EC 3.5.99.2). Catalysed by thiaminase (transcriptional activator TenA): SU9_027570, SU9_027605.
- Tryptamine <=> Indole-3-acetaldehyde. Tryptamine + H2O + Oxygen <=> Indole-3-acetaldehyde + Ammonia + Hydrogen peroxide (R02173, EC 1.4.3.4). Catalysed by monoamine oxidase: SU9_005655.
- 3-Hydroxy-9,10-secoandrosta-1,3,5(10)-triene-9,17-dione <=> 3,4-Dihydroxy-9,10-secoandrosta-1,3,5(10)-triene-9,17-dione. 3-Hydroxy-9,10-secoandrosta-1,3,5(10)-triene-9,17-dione + Reduced FMN + Oxygen <=> 3,4-Dihydroxy-9,10-secoandrosta-1,3,5(10)-triene-9,17-dione + FMN + H2O (R09819, EC 1.14.14.12). Catalysed by 3-hydroxy-9,10-secoandrosta-1,3,5(10)-triene-9,17-dione monooxygenase reductase component: SU9_014410.
- 3-[(3aS,4S,7aS)-7a-Methyl-1,5-dioxo-octahydro-1H-inden-4-yl]propanoate <=> 3-[(3aS,4S,7aS)-7a-Methyl-1,5-dioxo-octahydro-1H-inden-4-yl]propanoyl-CoA. ATP + 3-[(3aS,4S,7aS)-7a-Methyl-1,5-dioxo-octahydro-1H-inden-4-yl]propanoate + CoA <=> AMP + Diphosphate + 3-[(3aS,4S,7aS)-7a-Methyl-1,5-dioxo-octahydro-1H-inden-4-yl]propanoyl-CoA (R10769, EC 6.2.1.41). Catalysed by HIP---CoA ligase: SU9_014305.
- Thymine <=> Thymidine. Thymidine + Orthophosphate <=> Thymine + 2-Deoxy-D-ribose 1-phosphate (R01570, EC 2.4.2.4). Catalysed by thymidine phosphorylase: SU9_021585.
- Thymidine <=> dTMP. ATP + Thymidine <=> ADP + dTMP (R01567, EC 2.7.1.21). Catalysed by thymidine kinase: SU9_026275.
- dTTP <=> dTMP. dTTP + H2O <=> dTMP + Diphosphate (R11323, EC 3.6.1.-). Catalysed by nucleoside triphosphate pyrophosphatase: maf.
- Thymidine <=> dTMP. dTMP + H2O <=> Thymidine + Orthophosphate (R01569, EC 3.1.3.5). Catalysed by 5'-nucleotidase: SU9_005570, SU9_019830; 5'-nucleotidase: SU9_012105.
- 7,8-Diaminononanoate <=> 8-Amino-7-(carboxyamino)nonanoate. 7,8-Diaminononanoate + CO2 <=> 8-Amino-7-(carboxyamino)nonanoate (R12933, EC 6.3.3.3). Catalysed by dethiobiotin synthetase: bioD.
- 3-Hydroxypimeloyl-CoA <=> 3-Oxopimeloyl-CoA. 3-Hydroxypimeloyl-CoA + NAD+ <=> 3-Oxopimeloyl-CoA + NADH + H+ (R05305, EC 1.1.1.35). Catalysed by 3-hydroxyacyl-CoA dehydrogenase / enoyl-CoA hydratase / 3-hydroxybutyryl-CoA epimerase: SU9_029255.
- 3-Oxopimeloyl-CoA <=> Glutaryl-CoA. 3-Oxopimeloyl-CoA + CoA <=> Glutaryl-CoA + Acetyl-CoA (R05586, EC 2.3.1.16). Catalysed by acetyl-CoA acyltransferase: SU9_002450, SU9_009530, SU9_009430, SU9_027210.
- Biotin <=> Biotinyl-5'-AMP. ATP + Biotin <=> Diphosphate + Biotinyl-5'-AMP (R01074, EC 6.3.4.15). Catalysed by BirA family transcriptional regulator, biotin operon repressor / biotin---[acetyl-CoA-carboxylase] ligase: SU9_021815.
- Biotinyl-5'-AMP <=> Holo-[carboxylase]. Biotinyl-5'-AMP + Apo-[carboxylase] <=> AMP + Holo-[carboxylase] (R05145, EC 6.3.4.15). Catalysed by BirA family transcriptional regulator, biotin operon repressor / biotin---[acetyl-CoA-carboxylase] ligase: SU9_021815.
- Urea <=> HCO3-. Urea + 2 H2O <=> HCO3- + 2 Ammonia (R13420, EC 3.5.1.5). Catalysed by urease subunit alpha: ureC (SU9_000465), SU9_024890, SU9_031710; urease subunit beta: SU9_031705; urease subunit gamma: SU9_031700; urease subunit gamma/beta: SU9_000470, ureA (SU9_024885).
- HCO3- <=> CO2. HCO3- + H+ <=> CO2 + H2O (R10092, EC 4.2.1.1). Catalysed by carbonic anhydrase: SU9_003030, SU9_008355, SU9_018595, SU9_022770.
- alpha-Maltose 1-phosphate <=> Amylose. alpha-Maltose 1-phosphate + Amylose(n) <=> Orthophosphate + Amylose(n+2) (R09994, EC 2.4.99.16). Catalysed by starch synthase (maltosyl-transferring): SU9_024370.
- Starch <=> Dextrin. Starch <=> Dextrin + Maltose (R02112, EC 3.2.1.1). Catalysed by alpha-amylase: SU9_030115; maltose alpha-D-glucosyltransferase / alpha-amylase: treS (SU9_024365).
- Maltodextrin <=> Maltose. Maltodextrin + H2O <=> Maltose (R11262, EC 3.2.1.1). Catalysed by alpha-amylase: SU9_030115; maltose alpha-D-glucosyltransferase / alpha-amylase: treS.
- Maltose <=> D-Glucose. Maltose + H2O <=> 2 D-Glucose (R00028, EC 3.2.1.20). Catalysed by alpha-glucosidase: SU9_000915, SU9_003615, SU9_009005, SU9_009025, SU9_027710.
- Maltose <=> alpha,alpha-Trehalose (R01557, EC 5.4.99.16). Catalysed by maltose alpha-D-glucosyltransferase / alpha-amylase: treS.
- Maltose <=> D-Glucose. Amylose + n D-Glucose <=> n Maltose (R05196, EC 2.4.1.25). Catalysed by 4-alpha-glucanotransferase: malQ.
- Maltose <=> alpha-Maltose 1-phosphate. ATP + Maltose <=> ADP + alpha-Maltose 1-phosphate (R09945, EC 2.7.1.175). Catalysed by maltokinase: SU9_024360.
- 4a-Hydroxytetrahydrobiopterin <=> Dihydrobiopterin. 4a-Hydroxytetrahydrobiopterin <=> Dihydrobiopterin + H2O (R04734, EC 4.2.1.96). Catalysed by 4a-hydroxytetrahydrobiopterin dehydratase: SU9_028925.
- Naringenin <=> Naringenin 7-O-beta-D-glucoside. Naringenin 7-O-beta-D-glucoside + H2O <=> Naringenin + beta-D-Glucose (R13081, EC 3.2.1.21). Catalysed by beta-glucosidase: SU9_009990; beta-glucosidase: SU9_010545.
- Tyramine <=> 4-Hydroxyphenylacetaldehyde. Tyramine + H2O + Oxygen <=> 4-Hydroxyphenylacetaldehyde + Ammonia + Hydrogen peroxide (R02382, EC 1.4.3.21, 1.4.3.4). Catalysed by monoamine oxidase: SU9_005655; primary-amine oxidase: SU9_027415.
- L-2,4-Diaminobutanoate <=> 1,3-Diaminopropane. L-2,4-Diaminobutanoate <=> 1,3-Diaminopropane + CO2 (R07650, EC 4.1.1.86). Catalysed by L-2,4-diaminobutyrate decarboxylase: SU9_007905.
- 1,3-Diaminopropane <=> 3-Aminopropanal. 1,3-Diaminopropane + Oxygen + H2O <=> 3-Aminopropanal + Ammonia + Hydrogen peroxide (R03139, EC 1.4.3.21). Catalysed by primary-amine oxidase: SU9_027415.
- Ectoine <=> 5-Hydroxyectoine. Ectoine + 2-Oxoglutarate + Oxygen <=> 5-Hydroxyectoine + Succinate + CO2 (R08050, EC 1.14.11.55). Catalysed by ectoine hydroxylase: thpD (SU9_007375).
- (S)-4-Hydroxymandelonitrile <=> Dhurrin. Dhurrin + H2O <=> (S)-4-Hydroxymandelonitrile + beta-D-Glucose (R10035, EC 3.2.1.21). Catalysed by beta-glucosidase: SU9_009990; beta-glucosidase: SU9_010545.
- Galactosylceramide <=> GM4. Galactosylceramide + N-Acetylneuraminate <=> GM4 + H2O (R04018, EC 3.2.1.18). Catalysed by sialidase-1: SU9_004170, SU9_009140, SU9_028990.
- Reduced FMN <=> FMN. Reduced FMN + NADP+ <=> FMN + NADPH + H+ (R05706, EC 1.5.1.38). Catalysed by FMN reductase: ssuE.
- Reduced FMN <=> Prenylated FMNH2. Dimethylallyl phosphate + Reduced FMN <=> Prenylated FMNH2 + Orthophosphate (R11225, EC 2.5.1.129). Catalysed by flavin prenyltransferase: SU9_015300.
- S-(Hydroxymethyl)glutathione <=> S-Formylglutathione. S-(Hydroxymethyl)glutathione + NAD+ <=> S-Formylglutathione + NADH + H+ (R06983, EC 1.1.1.284). Catalysed by S-(hydroxymethyl)glutathione dehydrogenase / alcohol dehydrogenase: SU9_006400, SU9_009395.
- (GalNAc)2 (GlcA)1 (S)2 <=> DWA-2. G12336 + H2O <=> DWA-2 + N-Acetylgalactosamine 4-sulfate (R07825, EC 3.2.1.35). Catalysed by hyaluronoglucosaminidase: SU9_011105, SU9_028305, SU9_033500.
- D-Galacturonate <=> D-Galactaro-1,5-lactone. D-Galacturonate + NAD+ <=> D-Galactaro-1,5-lactone + NADH + H+ (R10841, EC 1.1.1.203). Catalysed by uronate dehydrogenase: SU9_028190.
- dTDP-3-amino-2,3,6-trideoxy-C-methyl-D-erythro-hexopyranos-4-ulose <=> dTDP-L-4-oxovancosamine (R06628, EC 5.1.3.-). Catalysed by 5-epimerase: SU9_033050.
- Dopamine <=> 3,4-Dihydroxyphenylacetaldehyde. Dopamine + H2O + Oxygen <=> 3,4-Dihydroxyphenylacetaldehyde + Ammonia + Hydrogen peroxide (R04300, EC 1.4.3.21, 1.4.3.4). Catalysed by monoamine oxidase: SU9_005655; primary-amine oxidase: SU9_027415.
- 3-Methoxytyramine <=> 3-Methoxy-4-hydroxyphenylacetaldehyde. 3-Methoxytyramine + H2O + Oxygen <=> 3-Methoxy-4-hydroxyphenylacetaldehyde + Hydrogen peroxide + Ammonia (R04890, EC 1.4.3.4). Catalysed by monoamine oxidase: SU9_005655.
- 5-Oxoproline <=> L-Glutamate. ATP + 5-Oxoproline + 2 H2O <=> ADP + Orthophosphate + L-Glutamate (R00251, EC 3.5.2.9). Catalysed by 5-oxoprolinase (ATP-hydrolysing): SU9_003760; 5-oxoprolinase (ATP-hydrolysing) subunit A: SU9_003745.
- Propanoate <=> Propanoyl-CoA. ATP + Propanoate + CoA <=> ADP + Orthophosphate + Propanoyl-CoA (R00920, EC 6.2.1.13). Catalysed by acetate---CoA ligase (ADP-forming): SU9_014390.
- Propanoate <=> Propanoyl-CoA. ATP + Propanoate + CoA <=> AMP + Diphosphate + Propanoyl-CoA (R00925, EC 6.2.1.1, 6.2.1.17). Catalysed by acetyl-CoA synthetase: acs; propionyl-CoA synthetase: SU9_026575.
- Propanoate <=> Propanoyl phosphate. ATP + Propanoate <=> ADP + Propanoyl phosphate (R01353, EC 2.7.2.1). Catalysed by acetate kinase: SU9_024295.
- D-Tagatose 6-phosphate <=> D-Tagatose 1,6-bisphosphate. D-Tagatose 6-phosphate + ATP <=> D-Tagatose 1,6-bisphosphate + ADP (R03236, EC 2.7.1.11). Catalysed by ATP-dependent phosphofructokinase / diphosphate-dependent phosphofructokinase: SU9_008495, SU9_024305, SU9_031785.
- myo-Inositol 4-phosphate <=> myo-Inositol. myo-Inositol 4-phosphate + H2O <=> myo-Inositol + Orthophosphate (R01186, EC 3.1.3.25). Catalysed by myo-inositol-1(or 4)-monophosphatase: SU9_004265, SU9_006480, SU9_021745, SU9_026320.
- Glycerone <=> Glycerone phosphate. Phosphoenolpyruvate + Glycerone <=> Pyruvate + Glycerone phosphate (R01012, EC 2.7.1.121). Catalysed by phosphoenolpyruvate---glycerone phosphotransferase subunit DhaK: dhaK (SU9_004140); phosphoenolpyruvate---glycerone phosphotransferase subunit DhaL: dhaL (SU9_004145); phosphoenolpyruvate---glycerone phosphotransferase subunit DhaM: SU9_004150.
- Agmatine <=> N-Carbamoylputrescine. Agmatine + H2O <=> N-Carbamoylputrescine + Ammonia (R01416, EC 3.5.3.12). Catalysed by agmatine deiminase: SU9_024895, SU9_032285.
- 4-Aminobutyraldehyde <=> 4-Aminobutanoate. 4-Aminobutyraldehyde + NADP+ + H2O <=> 4-Aminobutanoate + NADPH + H+ (R01986, EC 1.2.1.3). Catalysed by aldehyde dehydrogenase (NAD+): SU9_006405, SU9_009495, SU9_019065, SU9_021700.
- 4-Aminobutyraldehyde <=> 4-Aminobutanoate. 4-Aminobutyraldehyde + NAD+ + H2O <=> 4-Aminobutanoate + NADH + H+ (R02549, EC 1.2.1.3). Catalysed by aldehyde dehydrogenase (NAD+): SU9_006405, SU9_009495, SU9_019065, SU9_021700.
- N-Methylputrescine <=> 1-Methylpyrrolinium. N-Methylputrescine + Oxygen + H+ <=> 1-Methylpyrrolinium + Hydrogen peroxide + Ammonia (R04027, EC 1.4.3.21). Catalysed by primary-amine oxidase: SU9_027415.
- L-Noradrenaline <=> 3,4-Dihydroxymandelaldehyde. L-Noradrenaline + H2O + Oxygen <=> 3,4-Dihydroxymandelaldehyde + Ammonia + Hydrogen peroxide (R02532, EC 1.4.3.4). Catalysed by monoamine oxidase: SU9_005655.
- 3,4-Dihydroxymandelaldehyde <=> L-Adrenaline. L-Adrenaline + H2O + Oxygen <=> 3,4-Dihydroxymandelaldehyde + Methylamine + Hydrogen peroxide (R02919, EC 1.4.3.4). Catalysed by monoamine oxidase: SU9_005655.
- L-Metanephrine <=> 3-Methoxy-4-hydroxyphenylglycolaldehyde. L-Metanephrine + H2O + Oxygen <=> 3-Methoxy-4-hydroxyphenylglycolaldehyde + Hydrogen peroxide + Methylamine (R04894, EC 1.4.3.4). Catalysed by monoamine oxidase: SU9_005655.
- 3,4-Dihydroxymandelaldehyde <=> 3,4-Dihydroxyphenylethyleneglycol. 3,4-Dihydroxyphenylethyleneglycol + NAD+ <=> 3,4-Dihydroxymandelaldehyde + NADH + H+ (R04880, EC 1.1.1.1). Catalysed by S-(hydroxymethyl)glutathione dehydrogenase / alcohol dehydrogenase: SU9_006400, SU9_009395; alcohol dehydrogenase, propanol-preferring: SU9_002300.
- L-Normetanephrine <=> 3-Methoxy-4-hydroxyphenylglycolaldehyde. L-Normetanephrine + H2O + Oxygen <=> 3-Methoxy-4-hydroxyphenylglycolaldehyde + Ammonia + Hydrogen peroxide (R04893, EC 1.4.3.4). Catalysed by monoamine oxidase: SU9_005655.
- Creatinine <=> Creatine. Creatinine + H2O <=> Creatine (R01884, EC 3.5.2.10). Catalysed by creatinine amidohydrolase: SU9_026570.
- Creatinine <=> N-Methylhydantoin. Creatinine + H2O <=> N-Methylhydantoin + Ammonia (R02922, EC 3.5.4.21). Catalysed by cytosine/creatinine deaminase: SU9_014945; cytosine/creatinine deaminase: SU9_015330.
- L-Glutamate 5-semialdehyde <=> L-Glutamate. L-Glutamate 5-semialdehyde + NAD+ + H2O <=> L-Glutamate + NADH + H+ (R00245, EC 1.2.1.88). Catalysed by 1-pyrroline-5-carboxylate dehydrogenase: pruA.
- Lactose <=> alpha-D-Glucose + D-Galactose. Lactose + H2O <=> alpha-D-Glucose + D-Galactose (R01678, EC 3.2.1.23). Catalysed by beta-galactosidase: SU9_030015.
- Raffinose <=> Sucrose. Raffinose + H2O <=> D-Galactose + Sucrose (R01103, EC 3.2.1.22). Catalysed by alpha-galactosidase: SU9_003910, SU9_004555, SU9_027345.
- Melibiose <=> D-Glucose. Melibiose + H2O <=> D-Galactose + D-Glucose (R01101, EC 3.2.1.22). Catalysed by alpha-galactosidase: SU9_003910, SU9_004555, SU9_027345.
- D-Gal alpha 1->6D-Gal alpha 1->6D-Glucose <=> D-Galactose. D-Gal alpha 1->6D-Gal alpha 1->6D-Glucose + H2O <=> D-Galactose + Melibiose (R05549, EC 3.2.1.22). Catalysed by alpha-galactosidase: SU9_003910, SU9_004555, SU9_027345.
- Raffinose <=> Stachyose. Stachyose + H2O <=> Raffinose + D-Galactose (R03634, EC 3.2.1.22). Catalysed by alpha-galactosidase: SU9_003910, SU9_004555, SU9_027345.
- sn-Glycerol 3-phosphate <=> Glycerol. sn-Glycerol 3-phosphate + H2O <=> Glycerol + Orthophosphate (R00841, EC 3.1.3.21). Catalysed by glycerol-1-phosphatase: SU9_006865.
- sn-Glycerol 3-phosphate <=> Glycerone phosphate. sn-Glycerol 3-phosphate + NAD+ <=> Glycerone phosphate + NADH + H+ (R00842, EC 1.1.1.94). Catalysed by glycerol-3-phosphate dehydrogenase (NAD(P)+): SU9_025080.
- sn-Glycerol 3-phosphate <=> Glycerone phosphate. sn-Glycerol 3-phosphate + NADP+ <=> Glycerone phosphate + NADPH + H+ (R00844, EC 1.1.1.94). Catalysed by glycerol-3-phosphate dehydrogenase (NAD(P)+): SU9_025080.
- sn-Glycerol 3-phosphate <=> Glycerol. ATP + Glycerol <=> ADP + sn-Glycerol 3-phosphate (R00847, EC 2.7.1.30). Catalysed by glycerol kinase: glpK (SU9_003655), glpK (SU9_006070), glpK (SU9_022750).
- sn-Glycerol 3-phosphate <=> Glycerone phosphate. sn-Glycerol 3-phosphate + FAD <=> Glycerone phosphate + FADH2 (R00848, EC 1.1.5.3). Catalysed by glycerol-3-phosphate dehydrogenase: SU9_006075, SU9_014475.
- N-Acetyl-D-glucosamine 6-phosphate <=> D-Glucosamine 6-phosphate. N-Acetyl-D-glucosamine 6-phosphate + H2O <=> D-Glucosamine 6-phosphate + Acetate (R02059, EC 3.5.1.25). Catalysed by N-acetylglucosamine-6-phosphate deacetylase: nagA (SU9_020080).
- N-Acetyl-D-glucosamine 6-phosphate <=> N-Acetylmuramic acid 6-phosphate. (R)-Lactate + N-Acetyl-D-glucosamine 6-phosphate <=> N-Acetylmuramic acid 6-phosphate + H2O (R08555, EC 4.2.1.126). Catalysed by N-acetylmuramic acid 6-phosphate etherase: murQ (SU9_020170).
- cis-4-Hydroxy-D-proline <=> 1-Pyrroline-4-hydroxy-2-carboxylate. cis-4-Hydroxy-D-proline + Oxygen <=> 1-Pyrroline-4-hydroxy-2-carboxylate + Hydrogen peroxide (R04221, EC 1.4.3.3). Catalysed by D-amino-acid oxidase: SU9_029305.
- Lactosylceramide <=> Globotriaosylceramide. H2O + Globotriaosylceramide <=> D-Galactose + Lactosylceramide (R05961, EC 3.2.1.22). Catalysed by alpha-galactosidase: SU9_003910, SU9_004555, SU9_027345.
- Globotriaosylceramide <=> Globoside. H2O + Globoside <=> N-Acetyl-D-galactosamine + Globotriaosylceramide (R05963, EC 3.2.1.52). Catalysed by hexosaminidase: SU9_011855, SU9_021415.
- GM3 <=> GM2. GM2 + H2O <=> GM3 + N-Acetyl-D-galactosamine (R06004, EC 3.2.1.52). Catalysed by hexosaminidase: SU9_011855, SU9_021415.
